Metabolic pathways - Corynebacterium incognitum (part 2 of 2)
KEGG pathway cik01100
Organism: Corynebacterium incognitum (Prokaryotes > Bacteria > Actinomycetota > Corynebacterium)
Genes are placed on KEGG's reference pathway by orthology. The organism may not use every step.
Only part of this genome's gene assignments is listed here.

[Further reactions]
* 5'-Methylthioadenosine <=> S-Methyl-5-thio-D-ribose 1-phosphate. 5'-Methylthioadenosine + Orthophosphate <=> Adenine + S-Methyl-5-thio-D-ribose 1-phosphate (R01402, EC 2.4.2.28). Catalysed by purine-nucleoside/S-methyl-5'-thioadenosine phosphorylase / adenosine deaminase: pgeF (H0194_02070).
* Uroporphyrinogen III <=> Precorrin 2. 2 S-Adenosyl-L-methionine + Uroporphyrinogen III <=> 2 S-Adenosyl-L-homocysteine + Precorrin 2 (R03194, EC 2.1.1.107). Catalysed by uroporphyrin-III C-methyltransferase: cobA (H0194_07965).
* 3-(Imidazol-4-yl)-2-oxopropyl phosphate <=> L-Histidinol phosphate. L-Histidinol phosphate + 2-Oxoglutarate <=> 3-(Imidazol-4-yl)-2-oxopropyl phosphate + L-Glutamate (R03243, EC 2.6.1.9). Catalysed by histidinol-phosphate aminotransferase: hisC (H0194_06335).
* Guanosine <=> alpha-D-Ribose 1-phosphate. Guanosine + Orthophosphate <=> Guanine + alpha-D-Ribose 1-phosphate (R02147, EC 2.4.2.1). Catalysed by purine-nucleoside/S-methyl-5'-thioadenosine phosphorylase / adenosine deaminase: pgeF.
* 2,5-Diamino-6-(5-phospho-D-ribosylamino)pyrimidin-4(3H)-one <=> 5-Amino-6-(5'-phosphoribosylamino)uracil. 2,5-Diamino-6-(5-phospho-D-ribosylamino)pyrimidin-4(3H)-one + H2O <=> 5-Amino-6-(5'-phosphoribosylamino)uracil + Ammonia (R03459, EC 3.5.4.26). Catalysed by diaminohydroxyphosphoribosylaminopyrimidine deaminase / 5-amino-6-(5-phosphoribosylamino)uracil reductase: ribD (H0194_00635).
* 5-Amino-6-(5'-phosphoribosylamino)uracil <=> 5-Amino-6-(5'-phospho-D-ribitylamino)uracil. 5-Amino-6-(5'-phospho-D-ribitylamino)uracil + NADP+ <=> 5-Amino-6-(5'-phosphoribosylamino)uracil + NADPH + H+ (R03458, EC 1.1.1.193). Catalysed by diaminohydroxyphosphoribosylaminopyrimidine deaminase / 5-amino-6-(5-phosphoribosylamino)uracil reductase: ribD.
* Aminoimidazole ribotide <=> 4-Amino-2-methyl-5-(phosphooxymethyl)pyrimidine. Aminoimidazole ribotide + S-Adenosyl-L-methionine <=> 4-Amino-2-methyl-5-(phosphooxymethyl)pyrimidine + 5'-Deoxyadenosine + L-Methionine + Formate + CO (R03472, EC 4.1.99.17). Catalysed by phosphomethylpyrimidine synthase: thiC (H0194_01645).
* 4-Amino-2-methyl-5-(phosphooxymethyl)pyrimidine <=> 4-Amino-5-hydroxymethyl-2-methylpyrimidine diphosphate. ATP + 4-Amino-2-methyl-5-(phosphooxymethyl)pyrimidine <=> ADP + 4-Amino-5-hydroxymethyl-2-methylpyrimidine diphosphate (R04509, EC 2.7.4.7). Catalysed by hydroxymethylpyrimidine/phosphomethylpyrimidine kinase: thiD (H0194_00220).
* D-Xylulose <=> D-Xylulose 5-phosphate. ATP + D-Xylulose <=> ADP + D-Xylulose 5-phosphate (R01639, EC 2.7.1.17). Catalysed by xylulokinase: xylB (H0194_02010).
* 2,3,4,5-Tetrahydrodipicolinate <=> N-Succinyl-2-L-amino-6-oxoheptanedioate. Succinyl-CoA + 2,3,4,5-Tetrahydrodipicolinate + H2O <=> CoA + N-Succinyl-2-L-amino-6-oxoheptanedioate (R04365, EC 2.3.1.117). Catalysed by 2,3,4,5-tetrahydropyridine-2,6-dicarboxylate N-succinyltransferase: dapD (H0194_09755).
* L-Homoserine <=> O-Succinyl-L-homoserine. Succinyl-CoA + L-Homoserine <=> CoA + O-Succinyl-L-homoserine (R01777, EC 2.3.1.46). Catalysed by homoserine O-acetyltransferase/O-succinyltransferase: H0194_07900.
* L-Homoserine <=> O-Phospho-L-homoserine. ATP + L-Homoserine <=> ADP + O-Phospho-L-homoserine (R01771, EC 2.7.1.39). Catalysed by homoserine kinase: H0194_10110.
* L-Homocysteine <=> L-Methionine. 5-Methyltetrahydropteroyltri-L-glutamate + L-Homocysteine <=> Tetrahydropteroyltri-L-glutamate + L-Methionine (R04405, EC 2.1.1.14). Catalysed by 5-methyltetrahydropteroyltriglutamate--homocysteine methyltransferase: metE (H0194_05840).
* Phenylacetyl-CoA <=> 2-(1,2-Epoxy-1,2-dihydrophenyl)acetyl-CoA. Phenylacetyl-CoA + Oxygen + NADPH + H+ <=> 2-(1,2-Epoxy-1,2-dihydrophenyl)acetyl-CoA + H2O + NADP+ (R09838, EC 1.14.13.149). Catalysed by ring-1,2-phenylacetyl-CoA epoxidase subunit PaaA: paaA (H0194_05395); ring-1,2-phenylacetyl-CoA epoxidase subunit PaaB: paaB (H0194_05400); ring-1,2-phenylacetyl-CoA epoxidase subunit PaaC: paaC (H0194_05405); ring-1,2-phenylacetyl-CoA epoxidase subunit PaaD: paaJ (H0194_05410); ring-1,2-phenylacetyl-CoA epoxidase subunit PaaE: paaK (H0194_05415).
* 2-Oxepin-2(3H)-ylideneacetyl-CoA <=> 3-Oxo-5,6-dehydrosuberyl-CoA semialdehyde. 2-Oxepin-2(3H)-ylideneacetyl-CoA + H2O <=> 3-Oxo-5,6-dehydrosuberyl-CoA semialdehyde (R09836, EC 3.3.2.12). Catalysed by oxepin-CoA hydrolase / 3-oxo-5,6-dehydrosuberyl-CoA semialdehyde dehydrogenase: paaZ (H0194_05445).
* 3-Oxo-5,6-dehydrosuberyl-CoA semialdehyde <=> 3-Oxo-5,6-dehydrosuberyl-CoA. 3-Oxo-5,6-dehydrosuberyl-CoA semialdehyde + NADP+ + H2O <=> 3-Oxo-5,6-dehydrosuberyl-CoA + NADPH + H+ (R09820, EC 1.2.1.91). Catalysed by oxepin-CoA hydrolase / 3-oxo-5,6-dehydrosuberyl-CoA semialdehyde dehydrogenase: paaZ.
* 5-Carboxy-2-pentenoyl-CoA <=> (3S)-3-Hydroxyadipyl-CoA. 5-Carboxy-2-pentenoyl-CoA + H2O <=> (3S)-3-Hydroxyadipyl-CoA (R06942, EC 4.2.1.17). Catalysed by enoyl-CoA hydratase: H0194_09300.
* Deamino-NAD+ <=> NAD+. ATP + Deamino-NAD+ + Ammonia <=> AMP + Diphosphate + NAD+ (R00189, EC 6.3.1.5). Catalysed by NAD+ synthase: nadE (H0194_03585).
* Glycine <=> Iminoglycine. Glycine + Oxygen <=> Iminoglycine + Hydrogen peroxide (R07463, EC 1.4.3.19). Catalysed by glycine oxidase: thiO (H0194_01655).
* (2S,3R)-3-Hydroxybutane-1,2,3-tricarboxylate <=> Succinate. (2S,3R)-3-Hydroxybutane-1,2,3-tricarboxylate <=> Pyruvate + Succinate (R00409, EC 4.1.3.30). Catalysed by methylisocitrate lyase: prpB (H0194_08100).
* (S)-Malate <=> Oxaloacetate. (S)-Malate + Quinone <=> Oxaloacetate + Hydroquinone (R00361, EC 1.1.5.4). Catalysed by malate dehydrogenase (quinone): mqo (H0194_01500).
* Enzyme N6-(dihydrolipoyl)lysine <=> Enzyme N6-(lipoyl)lysine. Enzyme N6-(dihydrolipoyl)lysine + NAD+ <=> Enzyme N6-(lipoyl)lysine + NADH + H+ (R07618, EC 1.8.1.4). Catalysed by dihydrolipoyl dehydrogenase: lpdA.
* D-Fructose 6-phosphate <=> D-Mannose 6-phosphate. D-Mannose 6-phosphate <=> D-Fructose 6-phosphate (R00772, EC 5.3.1.8). Catalysed by mannose-6-phosphate isomerase: manA (H0194_08285).
* Indoleglycerol phosphate <=> Indole. Indoleglycerol phosphate <=> Indole + D-Glyceraldehyde 3-phosphate (R02340, EC 4.2.1.20). Catalysed by tryptophan synthase alpha chain: trpA (H0194_05600).
* Nitrite <=> Nitric oxide. Nitric oxide + H2O + Ferricytochrome c <=> Nitrite + Ferrocytochrome c + H+ (R00783, EC 1.7.2.1). Catalysed by nitrite reductase (NO-forming): H0194_10145.
* Nitrite <=> Nitric oxide. Nitric oxide + H2O + Oxidized azurin <=> Nitrite + Reduced azurin + H+ (R00785, EC 1.7.2.1). Catalysed by nitrite reductase (NO-forming): H0194_10145.
* 3-Dehydroquinate <=> 3-Dehydroshikimate. 3-Dehydroquinate <=> 3-Dehydroshikimate + H2O (R03084, EC 4.2.1.10). Catalysed by 3-dehydroquinate dehydratase II: aroQ (H0194_00750).
* Shikimate 3-phosphate <=> 5-O-(1-Carboxyvinyl)-3-phosphoshikimate. Phosphoenolpyruvate + Shikimate 3-phosphate <=> Orthophosphate + 5-O-(1-Carboxyvinyl)-3-phosphoshikimate (R03460, EC 2.5.1.19). Catalysed by 3-phosphoshikimate 1-carboxyvinyltransferase: aroA (H0194_08355).
* 5-O-(1-Carboxyvinyl)-3-phosphoshikimate <=> Chorismate. 5-O-(1-Carboxyvinyl)-3-phosphoshikimate <=> Chorismate + Orthophosphate (R01714, EC 4.2.3.5). Catalysed by chorismate synthase: aroC (H0194_00765).
* Acetyl phosphate <=> Acetyl-CoA. Acetyl-CoA + Orthophosphate <=> CoA + Acetyl phosphate (R00230, EC 2.3.1.8). Catalysed by phosphate acetyltransferase: pta (H0194_04280).
* Adenosine <=> Inosine. Adenosine + H2O <=> Inosine + Ammonia (R01560, EC 3.5.4.4). Catalysed by adenosine deaminase: H0194_08055; purine-nucleoside/S-methyl-5'-thioadenosine phosphorylase / adenosine deaminase: pgeF.
* Inosine <=> Hypoxanthine. Inosine + Orthophosphate <=> Hypoxanthine + alpha-D-Ribose 1-phosphate (R01863, EC 2.4.2.1). Catalysed by purine-nucleoside/S-methyl-5'-thioadenosine phosphorylase / adenosine deaminase: pgeF.
* Thiamin monophosphate <=> Thiamine. Thiamin monophosphate + H2O <=> Thiamine + Orthophosphate (R02135, EC 3.1.3.100). Catalysed by ribosome biogenesis GTPase / thiamine phosphate phosphatase: rsgA (H0194_08350).
* N-Carbamoyl-L-aspartate <=> (S)-Dihydroorotate. (S)-Dihydroorotate + H2O <=> N-Carbamoyl-L-aspartate (R01993, EC 3.5.2.3). Catalysed by dihydroorotase: H0194_00700.
* Orotidine 5'-phosphate <=> UMP. Orotidine 5'-phosphate <=> UMP + CO2 (R00965, EC 4.1.1.23). Catalysed by orotidine-5'-phosphate decarboxylase: pyrF (H0194_00685).
* L-Histidine <=> Urocanate. L-Histidine <=> Urocanate + Ammonia (R01168, EC 4.3.1.3). Catalysed by histidine ammonia-lyase: hutH (H0194_09950).
* N-Formimino-L-glutamate <=> L-Glutamate. N-Formimino-L-glutamate + H2O <=> L-Glutamate + Formamide (R02285, EC 3.5.3.8). Catalysed by formiminoglutamase: hutG (H0194_09935).
* L-Threonine <=> 2-Oxobutanoate. L-Threonine <=> 2-Oxobutanoate + Ammonia (R00996, EC 4.3.1.19). Catalysed by threonine dehydratase: ilvA (H0194_01925).
* S-Adenosyl-L-homocysteine <=> S-Ribosyl-L-homocysteine. S-Adenosyl-L-homocysteine + H2O <=> S-Ribosyl-L-homocysteine + Adenine (R00194, EC 3.2.2.9). Catalysed by adenosylhomocysteine nucleosidase: H0194_04435.
* Trehalose mycolic-beta-ketoester <=> Trehalose monomycolate. Trehalose monomycolate + NADP+ <=> Trehalose mycolic-beta-ketoester + NADPH + H+ (R13276). Catalysed by mycolic acid reductase: H0194_03355.
* Chorismate <=> Anthranilate. Chorismate + Ammonia <=> Anthranilate + Pyruvate + H2O (R00985, EC 4.1.3.27). Catalysed by anthranilate synthase component I: H0194_05580.
* Chorismate <=> Anthranilate. Chorismate + L-Glutamine <=> Anthranilate + Pyruvate + L-Glutamate (R00986, EC 4.1.3.27). Catalysed by anthranilate synthase component I: H0194_05580.
* Indoleglycerol phosphate <=> L-Tryptophan. L-Serine + Indoleglycerol phosphate <=> L-Tryptophan + D-Glyceraldehyde 3-phosphate + H2O (R02722, EC 4.2.1.20). Catalysed by tryptophan synthase alpha chain: trpA.
* L-Tyrosine <=> 3-(4-Hydroxyphenyl)pyruvate. L-Tyrosine + 2-Oxoglutarate <=> 3-(4-Hydroxyphenyl)pyruvate + L-Glutamate (R00734, EC 2.6.1.9). Catalysed by histidinol-phosphate aminotransferase: hisC.
* 2-Hydroxy-5-carboxymethylmuconate semialdehyde <=> 5-Carboxymethyl-2-hydroxymuconate. 2-Hydroxy-5-carboxymethylmuconate semialdehyde + NAD+ + H2O <=> 5-Carboxymethyl-2-hydroxymuconate + NADH + H+ (R04418, EC 1.2.1.60). Catalysed by 5-carboxymethyl-2-hydroxymuconic-semialdehyde dehydrogenase: hpaE (H0194_05555).
* L-Serine <=> Pyruvate. L-Serine <=> Pyruvate + Ammonia (R00220, EC 4.3.1.19). Catalysed by threonine dehydratase: ilvA.
* 8-Amino-7-(carboxyamino)nonanoate <=> Dethiobiotin. 8-Amino-7-(carboxyamino)nonanoate + ATP <=> Dethiobiotin + ADP + Orthophosphate (R12934, EC 6.3.3.3). Catalysed by dethiobiotin synthetase: bioD.
* Glycolipid 4 <=> Glycolipid 5. UDP-alpha-D-galactofuranose + Glycolipid 4 <=> UDP + Glycolipid 5 (R12080, EC 2.4.1.288). Catalysed by galactofuranosylgalactofuranosylrhamnosyl-N-acetylglucosaminyl-diphospho-decaprenol beta-1,5/1,6-galactofuranosyltransferase: H0194_04945.
* UDP <=> UTP. ATP + UDP <=> ADP + UTP (R00156, EC 2.7.4.6). Catalysed by nucleoside-diphosphate kinase: ndk.
* CTP <=> CDP. ATP + CDP <=> ADP + CTP (R00570, EC 2.7.4.6). Catalysed by nucleoside-diphosphate kinase: ndk.
* (S)-1-Pyrroline-5-carboxylate <=> L-Proline. L-Proline + NADP+ <=> (S)-1-Pyrroline-5-carboxylate + NADPH + H+ (R01251, EC 1.5.1.2). Catalysed by pyrroline-5-carboxylate reductase: proC (H0194_06960).
* (R)-2-Methylmalate <=> 2-Methylmaleate. (R)-2-Methylmalate <=> 2-Methylmaleate + H2O (R03896, EC 4.2.1.35). Catalysed by 3-isopropylmalate/(R)-2-methylmalate dehydratase large subunit: leuC; 3-isopropylmalate/(R)-2-methylmalate dehydratase small subunit: leuD.
* 2-Methylmaleate <=> D-erythro-3-Methylmalate. 2-Methylmaleate + H2O <=> D-erythro-3-Methylmalate (R03898, EC 4.2.1.35). Catalysed by 3-isopropylmalate/(R)-2-methylmalate dehydratase large subunit: leuC; 3-isopropylmalate/(R)-2-methylmalate dehydratase small subunit: leuD.
* UDP-alpha-D-galactose <=> UDP-glucose. UDP-glucose <=> UDP-alpha-D-galactose (R00291, EC 5.1.3.2). Catalysed by UDP-glucose 4-epimerase: galE (H0194_01135).
* (S)-1-Pyrroline-5-carboxylate <=> L-Proline. L-Proline + NAD+ <=> (S)-1-Pyrroline-5-carboxylate + NADH + H+ (R01248, EC 1.5.1.2). Catalysed by pyrroline-5-carboxylate reductase: proC.
* 4-Amino-5-hydroxymethyl-2-methylpyrimidine <=> 4-Amino-2-methyl-5-(phosphooxymethyl)pyrimidine. ATP + 4-Amino-5-hydroxymethyl-2-methylpyrimidine <=> ADP + 4-Amino-2-methyl-5-(phosphooxymethyl)pyrimidine (R03471, EC 2.7.1.49). Catalysed by hydroxymethylpyrimidine/phosphomethylpyrimidine kinase: thiD.
* Prephenate <=> Phenylpyruvate. Prephenate <=> Phenylpyruvate + H2O + CO2 (R01373, EC 4.2.1.51). Catalysed by prephenate dehydratase: pheA (H0194_05020).
* Phenylpyruvate <=> L-Phenylalanine. L-Phenylalanine + 2-Oxoglutarate <=> Phenylpyruvate + L-Glutamate (R00694, EC 2.6.1.9). Catalysed by histidinol-phosphate aminotransferase: hisC.
* Phosphatidate <=> CDP-diacylglycerol. CTP + Phosphatidate <=> Diphosphate + CDP-diacylglycerol (R01799, EC 2.7.7.41). Catalysed by phosphatidate cytidylyltransferase: H0194_01565.
* L-Arogenate <=> L-Phenylalanine. L-Arogenate <=> L-Phenylalanine + H2O + CO2 (R00691, EC 4.2.1.51). Catalysed by prephenate dehydratase: pheA.
* UDP-glucose <=> UDP-6-sulfoquinovose. UDP-glucose + Sulfite <=> UDP-6-sulfoquinovose + H2O (R05775, EC 3.13.1.1). Catalysed by UDP-sulfoquinovose synthase: H0194_09270.
* Choline <=> Betaine aldehyde. Choline + Acceptor <=> Betaine aldehyde + Reduced acceptor (R01025, EC 1.1.99.1). Catalysed by choline dehydrogenase: betA (H0194_05340).
* Starch <=> D-Glucose 1-phosphate. Starch + Orthophosphate <=> Amylose + D-Glucose 1-phosphate (R02111, EC 2.4.1.1). Catalysed by 4-alpha-glucanotransferase: malQ (H0194_02870).
* UDP-N-acetyl-alpha-D-glucosamine <=> UDP-N-acetyl-D-mannosamine (R00420, EC 5.1.3.14). Catalysed by UDP-N-acetylglucosamine 2-epimerase (non-hydrolysing): wecB (H0194_02725).
* Hexadecanoic acid <=> Palmitoyl-CoA. ATP + Hexadecanoic acid + CoA <=> AMP + Palmitoyl-CoA + Diphosphate (R01280, EC 6.2.1.3). Catalysed by long-chain-fatty-acid---CoA ligase: H0194_06915.
* D-Ribose 5-phosphate <=> 5-Phospho-alpha-D-ribose 1-diphosphate. ATP + D-Ribose 5-phosphate <=> AMP + 5-Phospho-alpha-D-ribose 1-diphosphate (R01049, EC 2.7.6.1). Catalysed by ribose-phosphate pyrophosphokinase: H0194_09360.
* D-Ribose 5-phosphate + D-Glyceraldehyde 3-phosphate + L-Glutamine <=> Pyridoxal phosphate. D-Ribose 5-phosphate + D-Glyceraldehyde 3-phosphate + L-Glutamine <=> Pyridoxal phosphate + L-Glutamate + 3 H2O + Orthophosphate (R10089, EC 4.3.3.6). Catalysed by pyridoxal 5'-phosphate synthase pdxS subunit: pdxS (H0194_07075).
* 2-Oxoadipate <=> Glutaryl-CoA. 2-Oxoadipate + CoA + NAD+ <=> Glutaryl-CoA + CO2 + NADH + H+ (R01933, EC 1.2.1.-). Catalysed by dihydrolipoyl dehydrogenase: lpdA.
* Propanoyl-CoA <=> Propanoyl phosphate. Propanoyl-CoA + Orthophosphate <=> Propanoyl phosphate + CoA (R00921, EC 2.3.1.8). Catalysed by phosphate acetyltransferase: pta.
* Fumarate <=> L-Aspartate. L-Aspartate <=> Fumarate + Ammonia (R00490, EC 4.3.1.1). Catalysed by aspartate ammonia-lyase: aspA (H0194_00350).
* L-Glutamate <=> L-Glutamine. L-Glutamine + H2O <=> L-Glutamate + Ammonia (R00256, EC 3.5.1.2, 6.3.5.5). Catalysed by carbamoyl-phosphate synthase large subunit: carB; carbamoyl-phosphate synthase small subunit: carA; phosphoribosylformylglycinamidine synthase subunit PurQ / glutaminase: purQ.
* Pyridoxine <=> Pyridoxine phosphate. ATP + Pyridoxine <=> ADP + Pyridoxine phosphate (R01909, EC 2.7.1.35). Catalysed by pyridoxine kinase: pdxY (H0194_02815).
* Pyruvate <=> (S)-Lactate. (S)-Lactate + 2 Ferricytochrome c <=> Pyruvate + 2 Ferrocytochrome c + 2 H+ (R00196, EC 1.1.2.3). Catalysed by L-lactate dehydrogenase (cytochrome): H0194_08980.
* Acetaldehyde <=> Acetate. Acetaldehyde + NADP+ + H2O <=> Acetate + NADPH + H+ (R00711, EC 1.2.1.-). Catalysed by aldehyde dehydrogenase: H0194_04400.
* Pyruvate <=> Acetyl-CoA. Pyruvate + CoA + NAD+ <=> Acetyl-CoA + CO2 + NADH + H+ (R00209, EC 1.2.1.104). Catalysed by pyruvate dehydrogenase E1 component: aceE (H0194_02490); dihydrolipoyl dehydrogenase: lpdA; pyruvate dehydrogenase E2 component (dihydrolipoyllysine-residue acetyltransferase): sucB (H0194_02290).
* Pyruvate <=> Acetyl-CoA. Acetyl-CoA + Formate <=> CoA + Pyruvate (R00212, EC 2.3.1.54). Catalysed by formate C-acetyltransferase: pflB (H0194_00410).
* Pyruvate <=> (S)-Lactate. (S)-Lactate + NAD+ <=> Pyruvate + NADH + H+ (R00703, EC 1.1.1.27). Catalysed by L-lactate dehydrogenase: H0194_04800.
* Pyruvate <=> Mercaptopyruvate. Mercaptopyruvate + Thioredoxin <=> Hydrogen sulfide + Pyruvate + Thioredoxin disulfide (R03105, EC 2.8.1.2). Catalysed by thiosulfate/3-mercaptopyruvate sulfurtransferase: H0194_04350, H0194_08125.
* 2-Oxoglutarate <=> Succinyl-CoA. 2-Oxoglutarate + CoA + NAD+ <=> Succinyl-CoA + CO2 + NADH + H+ (R08549, EC 1.2.1.105). Catalysed by dihydrolipoyl dehydrogenase: lpdA.
* D-Glutamate <=> D-Glutamine. D-Glutamine + H2O <=> D-Glutamate + Ammonia (R01579, EC 3.5.1.2). Catalysed by phosphoribosylformylglycinamidine synthase subunit PurQ / glutaminase: purQ.
* Succinate semialdehyde <=> 2,4-Dihydroxyhept-2-enedioate. Succinate semialdehyde + Pyruvate <=> 2,4-Dihydroxyhept-2-enedioate (R01647, EC 4.1.2.52). Catalysed by 4-hydroxy-2-oxoheptanedioate aldolase: H0194_05540.
* 2-Methylprop-2-enoyl-CoA <=> (S)-3-Hydroxyisobutyryl-CoA. 2-Methylprop-2-enoyl-CoA + H2O <=> (S)-3-Hydroxyisobutyryl-CoA (R04224, EC 4.2.1.17). Catalysed by enoyl-CoA hydratase: H0194_09300.
* Guanine <=> GMP. GMP + Diphosphate <=> Guanine + 5-Phospho-alpha-D-ribose 1-diphosphate (R01229, EC 2.4.2.8). Catalysed by hypoxanthine phosphoribosyltransferase: hpt (H0194_04095).
* Xanthine <=> Xanthosine 5'-phosphate. Xanthosine 5'-phosphate + Diphosphate <=> Xanthine + 5-Phospho-alpha-D-ribose 1-diphosphate (R02142, EC 2.4.2.8). Catalysed by hypoxanthine phosphoribosyltransferase: hpt.
* dGTP <=> dGMP. dGTP + H2O <=> dGMP + Diphosphate (R01855, EC 3.6.1.-). Catalysed by XTP/dITP diphosphohydrolase: rdgB (H0194_03495).
* Thiosulfate <=> Sulfite. Thiosulfate + Cyanide ion <=> Sulfite + Thiocyanate (R01931, EC 2.8.1.1). Catalysed by thiosulfate/3-mercaptopyruvate sulfurtransferase: H0194_04350, H0194_08125.
* AMP <=> Adenine. AMP + H2O <=> Adenine + D-Ribose 5-phosphate (R00182, EC 3.2.2.4). Catalysed by AMP nucleosidase: amn (H0194_06085).
* Adenosine <=> Adenine. Adenosine + Orthophosphate <=> Adenine + alpha-D-Ribose 1-phosphate (R01561, EC 2.4.2.1). Catalysed by purine-nucleoside/S-methyl-5'-thioadenosine phosphorylase / adenosine deaminase: pgeF.
* AMP <=> Adenine. AMP + Diphosphate <=> Adenine + 5-Phospho-alpha-D-ribose 1-diphosphate (R00190, EC 2.4.2.7). Catalysed by adenine phosphoribosyltransferase: H0194_00875.
* Deoxyadenosine <=> Deoxyinosine. Deoxyadenosine + H2O <=> Deoxyinosine + Ammonia (R02556, EC 3.5.4.4). Catalysed by adenosine deaminase: H0194_08055.
* 1-(5'-Phosphoribosyl)-5-amino-4-imidazolecarboxamide <=> 5-Amino-4-imidazolecarboxyamide. 1-(5'-Phosphoribosyl)-5-amino-4-imidazolecarboxamide + Diphosphate <=> 5-Amino-4-imidazolecarboxyamide + 5-Phospho-alpha-D-ribose 1-diphosphate (R04378, EC 2.4.2.7). Catalysed by adenine phosphoribosyltransferase: H0194_00875.
* IMP <=> Hypoxanthine. IMP + Diphosphate <=> Hypoxanthine + 5-Phospho-alpha-D-ribose 1-diphosphate (R01132, EC 2.4.2.8). Catalysed by hypoxanthine phosphoribosyltransferase: hpt.
* Dimethylallyl diphosphate <=> tRNA containing 6-isopentenyladenosine. Dimethylallyl diphosphate + tRNA adenine <=> Diphosphate + tRNA containing 6-isopentenyladenosine (R01122, EC 2.5.1.75). Catalysed by tRNA dimethylallyltransferase: miaA (H0194_01265).
* 2-Oxobutanoate <=> Propanoyl-CoA. 2-Oxobutanoate + CoA <=> Propanoyl-CoA + Formate (R06987, EC 2.3.1.54). Catalysed by formate C-acetyltransferase: pflB.
* D-Fructose 1-phosphate <=> Glycerone phosphate. D-Fructose 1-phosphate <=> Glycerone phosphate + D-Glyceraldehyde (R02568, EC 4.1.2.13). Catalysed by fructose-bisphosphate aldolase, class II: fbaA.
* CTP <=> CMP. CTP + H2O <=> CMP + Diphosphate (R00515, EC 3.6.1.-). Catalysed by nucleoside triphosphate pyrophosphatase: maf (H0194_08150).
* Chitobiose <=> N-Acetyl-D-glucosamine. Chitobiose + H2O <=> 2 N-Acetyl-D-glucosamine (R00022, EC 3.2.1.52). Catalysed by beta-N-acetylhexosaminidase: H0194_04810.
* Uroporphyrinogen I <=> Coproporphyrinogen I. Uroporphyrinogen I <=> Coproporphyrinogen I + 4 CO2 (R04972, EC 4.1.1.37). Catalysed by uroporphyrinogen decarboxylase: hemE.
* Hydroxyproline <=> L-1-Pyrroline-3-hydroxy-5-carboxylate. Hydroxyproline + NAD+ <=> L-1-Pyrroline-3-hydroxy-5-carboxylate + NADH + H+ (R03291, EC 1.5.1.2). Catalysed by pyrroline-5-carboxylate reductase: proC.
* Hydroxyproline <=> L-1-Pyrroline-3-hydroxy-5-carboxylate. Hydroxyproline + NADP+ <=> L-1-Pyrroline-3-hydroxy-5-carboxylate + NADPH + H+ (R03293, EC 1.5.1.2). Catalysed by pyrroline-5-carboxylate reductase: proC.
* UMP <=> UTP. UTP + H2O <=> UMP + Diphosphate (R00662, EC 3.6.1.-). Catalysed by nucleoside triphosphate pyrophosphatase: maf.
* UMP <=> Uracil. UMP + Diphosphate <=> Uracil + 5-Phospho-alpha-D-ribose 1-diphosphate (R00966, EC 2.4.2.9). Catalysed by uracil phosphoribosyltransferase: upp (H0194_08075); pyrimidine operon attenuation protein / uracil phosphoribosyltransferase: pyrR (H0194_00710).
* Thiamin diphosphate <=> Thiamin monophosphate. Thiamin diphosphate + H2O <=> Thiamin monophosphate + Orthophosphate (R00615, EC 3.6.1.-). Catalysed by ribosome biogenesis GTPase / thiamine phosphate phosphatase: rsgA.
* Undecaprenyl-diphospho-N-acetylmuramoyl-L-alanyl-D-glutamyl-meso-2,6-diaminopimeloyl-D-alanyl-D-alanine <=> Undecaprenyl-diphospho-N-acetylmuramoyl-(N-acetylglucosamine)-L-alanyl-D-glutamyl-meso-2,6-diaminopimeloyl-D-alanyl-D-alanine. Undecaprenyl-diphospho-N-acetylmuramoyl-L-alanyl-D-glutamyl-meso-2,6-diaminopimeloyl-D-alanyl-D-alanine + UDP-N-acetyl-alpha-D-glucosamine <=> Undecaprenyl-diphospho-N-acetylmuramoyl-(N-acetylglucosamine)-L-alanyl-D-glutamyl-meso-2,6-diaminopimeloyl-D-alanyl-D-alanine + UDP (R05032, EC 2.4.1.227). Catalysed by UDP-N-acetylglucosamine--N-acetylmuramyl-(pentapeptide) pyrophosphoryl-undecaprenol N-acetylglucosamine transferase: murG (H0194_02090).
* Sucrose <=> D-Glucose + D-Fructose. Sucrose + H2O <=> D-Fructose + D-Glucose (R00801, EC 3.2.1.26). Catalysed by beta-fructofuranosidase: H0194_09800.
* alpha,alpha'-Trehalose 6-phosphate <=> alpha,alpha-Trehalose. alpha,alpha'-Trehalose 6-phosphate + H2O <=> alpha,alpha-Trehalose + Orthophosphate (R02778, EC 3.1.3.12). Catalysed by trehalose 6-phosphate phosphatase: otsB (H0194_03920).
* Phenylacetyl-CoA <=> Phenylacetic acid. Phenylacetyl-CoA + H2O <=> Phenylacetic acid + CoA (R09840, EC 3.1.2.-). Catalysed by acyl-CoA thioesterase: H0194_05390.
* Nicotinate D-ribonucleotide <=> Nicotinate. Nicotinate D-ribonucleotide + Diphosphate + ADP + Orthophosphate <=> Nicotinate + 5-Phospho-alpha-D-ribose 1-diphosphate + ATP + H2O + H+ (R01724, EC 6.3.4.21). Catalysed by nicotinate phosphoribosyltransferase: H0194_03530.
* dGDP <=> dGMP. ATP + dGMP <=> ADP + dGDP (R02090, EC 2.7.4.8). Catalysed by guanylate kinase: gmk.
* L-Alanine <=> Pyruvate. L-Alanine + NAD+ + H2O <=> Pyruvate + Ammonia + NADH + H+ (R00396, EC 1.4.1.1). Catalysed by alanine dehydrogenase: ald (H0194_03320).
* Indole <=> L-Tryptophan. L-Serine + Indole <=> L-Tryptophan + H2O (R00674, EC 4.2.1.20). Catalysed by tryptophan synthase alpha chain: trpA.
* Pyridoxamine phosphate <=> Pyridoxamine. ATP + Pyridoxamine <=> ADP + Pyridoxamine phosphate (R02493, EC 2.7.1.35). Catalysed by pyridoxine kinase: pdxY.
* O-Phospho-L-serine <=> L-Cysteine. O-Phospho-L-serine + Hydrogen sulfide <=> L-Cysteine + Orthophosphate (R07274, EC 2.5.1.47). Catalysed by cysteine synthase: cysK.
* dTTP <=> dTMP. dTTP + H2O <=> dTMP + Diphosphate (R11323, EC 3.6.1.-). Catalysed by nucleoside triphosphate pyrophosphatase: maf.
* 7,8-Diaminononanoate <=> 8-Amino-7-(carboxyamino)nonanoate. 7,8-Diaminononanoate + CO2 <=> 8-Amino-7-(carboxyamino)nonanoate (R12933, EC 6.3.3.3). Catalysed by dethiobiotin synthetase: bioD.
* HCO3- <=> CO2. HCO3- + H+ <=> CO2 + H2O (R10092, EC 4.2.1.1). Catalysed by carbonic anhydrase: H0194_03990.
* ADP-glucose <=> alpha-Maltose 1-phosphate. ADP-glucose + D-Glucose 1-phosphate <=> ADP + alpha-Maltose 1-phosphate (R11530, EC 2.4.1.342). Catalysed by alpha-maltose-1-phosphate synthase: glgA (H0194_09805).
* alpha-Maltose 1-phosphate <=> Amylose. alpha-Maltose 1-phosphate + Amylose(n) <=> Orthophosphate + Amylose(n+2) (R09994, EC 2.4.99.16). Catalysed by starch synthase (maltosyl-transferring): H0194_10315.
* Maltose <=> D-Glucose. Amylose + n D-Glucose <=> n Maltose (R05196, EC 2.4.1.25). Catalysed by 4-alpha-glucanotransferase: malQ.
* 2-Hydroxyhepta-2,4-dienedioate <=> 2,4-Dihydroxyhept-2-enedioate. 2-Hydroxyhepta-2,4-dienedioate + H2O <=> 2,4-Dihydroxyhept-2-enedioate (R06897, EC 4.2.1.-). Catalysed by 2-oxo-hept-3-ene-1,7-dioate hydratase: hpaH (H0194_05545).
* 2-Oxohept-3-enedioate <=> 2,4-Dihydroxyhept-2-enedioate. 2-Oxohept-3-enedioate + H2O <=> 2,4-Dihydroxyhept-2-enedioate (R04132, EC 4.2.1.-). Catalysed by 2-oxo-hept-3-ene-1,7-dioate hydratase: hpaH.
* Raffinose <=> Melibiose. Raffinose + H2O <=> Melibiose + D-Fructose (R02410, EC 3.2.1.26). Catalysed by beta-fructofuranosidase: H0194_09800.
* Stachyose <=> D-Gal alpha 1->6D-Gal alpha 1->6D-Glucose. Stachyose + H2O <=> D-Gal alpha 1->6D-Gal alpha 1->6D-Glucose + D-Fructose (R03635, EC 3.2.1.26). Catalysed by beta-fructofuranosidase: H0194_09800.
* sn-Glycerol 3-phosphate <=> Glycerol. sn-Glycerol 3-phosphate + H2O <=> Glycerol + Orthophosphate (R00841, EC 3.1.3.21). Catalysed by glycerol-1-phosphatase: H0194_00025.
* sn-Glycerol 3-phosphate <=> Glycerone phosphate. sn-Glycerol 3-phosphate + NAD+ <=> Glycerone phosphate + NADH + H+ (R00842, EC 1.1.1.94). Catalysed by glycerol-3-phosphate dehydrogenase (NAD(P)+): H0194_10640.
* sn-Glycerol 3-phosphate <=> Glycerone phosphate. sn-Glycerol 3-phosphate + NADP+ <=> Glycerone phosphate + NADPH + H+ (R00844, EC 1.1.1.94). Catalysed by glycerol-3-phosphate dehydrogenase (NAD(P)+): H0194_10640.
* sn-Glycerol 3-phosphate <=> Glycerol. ATP + Glycerol <=> ADP + sn-Glycerol 3-phosphate (R00847, EC 2.7.1.30). Catalysed by glycerol kinase: glpK (H0194_04980).
* CDP-diacylglycerol <=> Phosphatidylglycerophosphate. CDP-diacylglycerol + sn-Glycerol 3-phosphate <=> CMP + Phosphatidylglycerophosphate (R01801, EC 2.7.8.5). Catalysed by CDP-diacylglycerol---glycerol-3-phosphate 3-phosphatidyltransferase: pgsA (H0194_01345).
* D-Glucose 6-phosphate <=> D-Fructose 6-phosphate (R00771, EC 5.3.1.9). Catalysed by glucose-6-phosphate isomerase: pgi.
* Cys-Gly <=> Glycine + L-Cysteine. Cys-Gly + H2O <=> L-Cysteine + Glycine (R00899, EC 3.4.11.2). Catalysed by aminopeptidase N: pepN (H0194_03265), pepN (H0194_05670).
* R-S-Cysteinylglycine <=> S-Substituted L-cysteine. R-S-Cysteinylglycine + H2O <=> S-Substituted L-cysteine + Glycine (R04951, EC 3.4.11.2). Catalysed by aminopeptidase N: pepN.
* L-Asparagine <=> L-Aspartate. ATP + L-Aspartate + L-Glutamine + H2O <=> AMP + Diphosphate + L-Asparagine + L-Glutamate (R00578, EC 6.3.5.4). Catalysed by asparagine synthase (glutamine-hydrolysing): asnB (H0194_02250).
* ITP <=> IMP. ITP + H2O <=> IMP + Diphosphate (R00720, EC 3.6.1.66). Catalysed by XTP/dITP diphosphohydrolase: rdgB.
* ITP <=> IDP. ATP + IDP <=> ADP + ITP (R00722, EC 2.7.4.6). Catalysed by nucleoside-diphosphate kinase: ndk.
* O-Acetyl-L-homoserine <=> L-Homoserine. Acetyl-CoA + L-Homoserine <=> CoA + O-Acetyl-L-homoserine (R01776, EC 2.3.1.31). Catalysed by homoserine O-acetyltransferase/O-succinyltransferase: H0194_07900.
* beta-D-Fructose 6-phosphate <=> alpha-D-Glucose 6-phosphate. alpha-D-Glucose 6-phosphate <=> beta-D-Fructose 6-phosphate (R02740, EC 5.3.1.9). Catalysed by glucose-6-phosphate isomerase: pgi.
* MurAc(oyl-L-Ala-D-gamma-Glu-L-Lys-D-Ala-D-Ala)-diphospho-undecaprenol <=> Undecaprenyl-diphospho-N-acetylmuramoyl-(N-acetylglucosamine)-L-alanyl-gamma-D-glutamyl-L-lysyl-D-alanyl-D-alanine. MurAc(oyl-L-Ala-D-gamma-Glu-L-Lys-D-Ala-D-Ala)-diphospho-undecaprenol + UDP-N-acetyl-alpha-D-glucosamine <=> Undecaprenyl-diphospho-N-acetylmuramoyl-(N-acetylglucosamine)-L-alanyl-gamma-D-glutamyl-L-lysyl-D-alanyl-D-alanine + UDP (R05662, EC 2.4.1.227). Catalysed by UDP-N-acetylglucosamine--N-acetylmuramyl-(pentapeptide) pyrophosphoryl-undecaprenol N-acetylglucosamine transferase: murG.
* Undecaprenyl-diphospho-N-acetylmuramoyl-(N-acetylglucosamine)-L-alanyl-gamma-D-glutamyl-L-lysyl-D-alanyl-D-alanine <=> Undecaprenyl-diphospho-N-acetylmuramoyl-(N-acetylglucosamine)-L-alanyl-D-isoglutaminyl-L-lysyl-D-alanyl-D-alanine. ATP + Undecaprenyl-diphospho-N-acetylmuramoyl-(N-acetylglucosamine)-L-alanyl-gamma-D-glutamyl-L-lysyl-D-alanyl-D-alanine + Ammonia <=> ADP + Orthophosphate + Undecaprenyl-diphospho-N-acetylmuramoyl-(N-acetylglucosamine)-L-alanyl-D-isoglutaminyl-L-lysyl-D-alanyl-D-alanine (R05030, EC 6.3.5.13). Catalysed by lipid II isoglutaminyl synthase (glutamine-hydrolysing): H0194_06505.
* XTP <=> Xanthosine 5'-phosphate. XTP + H2O <=> Xanthosine 5'-phosphate + Diphosphate (R02720, EC 3.6.1.66). Catalysed by XTP/dITP diphosphohydrolase: rdgB.
* 3-Mercaptolactate <=> Mercaptopyruvate. 3-Mercaptolactate + NAD+ <=> Mercaptopyruvate + NADH + H+ (R03104, EC 1.1.1.27). Catalysed by L-lactate dehydrogenase: H0194_04800.
* Carbamate <=> Carbamoyl phosphate. ATP + Carbamate <=> ADP + Carbamoyl phosphate (R01395, EC 6.3.5.5). Catalysed by carbamoyl-phosphate synthase large subunit: carB; carbamoyl-phosphate synthase small subunit: carA.
* Glutaminyl-tRNA <=> L-Glutamyl-tRNA(Gln). Glutaminyl-tRNA + L-Glutamate + Orthophosphate + ADP <=> L-Glutamyl-tRNA(Gln) + L-Glutamine + ATP + H2O (R03905, EC 6.3.5.7). Catalysed by aspartyl-tRNA(Asn)/glutamyl-tRNA(Gln) amidotransferase subunit A: gatA (H0194_10400); aspartyl-tRNA(Asn)/glutamyl-tRNA(Gln) amidotransferase subunit B: gatB (H0194_10435); aspartyl-tRNA(Asn)/glutamyl-tRNA(Gln) amidotransferase subunit C: gatC (H0194_10395).
* 3-Hydroxyisovaleryl-CoA <=> 3-Methylcrotonyl-CoA. 3-Hydroxyisovaleryl-CoA <=> 3-Methylcrotonyl-CoA + H2O (R04137, EC 4.2.1.17). Catalysed by enoyl-CoA hydratase: H0194_09300.
* (2S,3S)-3-Hydroxy-2-methylbutanoyl-CoA <=> 2-Methylbut-2-enoyl-CoA. (2S,3S)-3-Hydroxy-2-methylbutanoyl-CoA <=> 2-Methylbut-2-enoyl-CoA + H2O (R04204, EC 4.2.1.17). Catalysed by enoyl-CoA hydratase: H0194_09300.
* Selenohomocysteine <=> L-Selenomethionine. Selenohomocysteine + 5-Methyltetrahydropteroyltri-L-glutamate <=> L-Selenomethionine + Tetrahydropteroyltri-L-glutamate (R09365, EC 2.1.1.14). Catalysed by 5-methyltetrahydropteroyltriglutamate--homocysteine methyltransferase: metE.

[Other genes on the map]
* atpB (H0194_10205): F-type H+-transporting ATPase subunit a [K02108]
* atpD (H0194_10235): F-type H+/Na+-transporting ATPase subunit beta [K02112; EC 7.1.2.2, 7.2.2.1]
* ctaD (H0194_03550): cytochrome c oxidase subunit I [K02274; EC 7.1.1.9]
* H0194_02120: penicillin-binding protein 2 [K03587; EC 3.4.16.4]
* H0194_05870: penicillin-binding protein 2 [K05364]
* H0194_04895: alpha/beta fold hydrolase [K12437]
* H0194_08250: LCP family protein [K27775]

[Modules complete in this genome]
* Lysine biosynthesis, DAP dehydrogenase pathway, aspartate => lysine (M00526)
* Valine/isoleucine biosynthesis, pyruvate => valine / 2-oxobutanoate => isoleucine (M00019)
* Cysteine biosynthesis, serine => cysteine (M00021)
* Ornithine biosynthesis, glutamate => ornithine (M00028)
* De novo purine biosynthesis, PRPP + glutamine => IMP (M00048)
* Adenine ribonucleotide biosynthesis, IMP => ADP,ATP (M00049)
* Deoxyribonucleotide biosynthesis, ADP/GDP/CDP/UDP => dATP/dGTP/dCTP/dUTP (M00053)
* beta-Oxidation, acyl-CoA synthesis (M00086)
* Histidine degradation, histidine => N-formiminoglutamate => glutamate (M00045)
* Citrate cycle, second carbon oxidation, 2-oxoglutarate => oxaloacetate (M00011)
* Glycolysis, core module involving three-carbon compounds (M00002)
* Gluconeogenesis, oxaloacetate => fructose-6P (M00003)
* PRPP biosynthesis, ribose-5P => PRPP (M00005)
* Glycolysis (Embden-Meyerhof pathway), glucose => pyruvate (M00001)
* Pentose phosphate pathway, non-oxidative phase, fructose-6P => ribose-5P (M00007)
* Proline biosynthesis, glutamate => proline (M00015)
* Lysine biosynthesis, succinyl-DAP pathway, aspartate => lysine (M00016)
* Coenzyme A biosynthesis, pantothenate => CoA (M00120)
* Biotin biosynthesis, pimeloyl-ACP/CoA => biotin (M00123)
* C5 isoprenoid biosynthesis, non-mevalonate pathway (M00096)
* Cytochrome c oxidase, prokaryotes (M00155)
* Glycine cleavage system (M00621)
* Isoleucine biosynthesis, threonine => 2-oxobutanoate => isoleucine (M00570)
* F-type ATPase, prokaryotes and chloroplasts (M00157)
* Biotin biosynthesis, BioW pathway, pimelate => pimeloyl-CoA => biotin (M00577)
* Phosphate acetyltransferase-acetate kinase pathway, acetyl-CoA => acetate (M00579)
* Leucine biosynthesis, 2-oxoisovalerate => 2-oxoisocaproate (M00432)
* Pyruvate oxidation, pyruvate => acetyl-CoA (M00307)
* dTDP-L-Rha biosynthesis, Glc-1P => dTDP-L-Rha (M00793)
* Lipoic acid biosynthesis, plants and bacteria, octanoyl-ACP => dihydrolipoyl-E2/H (M00881)
* Pyrimidine deoxyribonucleotide biosynthesis, UDP => dTTP (M00938)
* UDP-GlcNAc biosynthesis, prokaryotes, Fru-6P => UDP-GlcNAc (M00909)
* UDP-MurNAc biosynthesis, Fru-6P => UDP-MurNAc (M00995)
* UDP-ManNAcA biosynthesis, UDP-GlcNAc => UDP-ManNAcA (M01014)
* Mycolic acid biosynthesis, meromycolic acid + alpha-carboxyacyl-CoA + trehalose => TMM => TDM/mAGP/GMM (M00887)
* UDP-Galf biosynthesis, UDP-Glc => UDP-Galf (M01004)
* Methylcitrate cycle (M00982)
* GDP-Man biosynthesis, Fru-6P => GDP-Man (M01000)
